Cardiolipin Biosynthesis CL(12:0/a-13:0/15:0/19:0) (SMP0191686)

Organism: Homo sapiens
Category: Metabolite Pathway / Metabolic

Summary:
Cardiolipin (CL) is an important component of the inner mitochondrial membrane where it constitutes about 20% of the total lipid composition. It is essential for the optimal function of numerous enzymes that are involved in mitochondrial energy metabolism (Wikipedia). Cardiolipin biosynthesis occurs mainly in the mitochondria, but there also exists an alternative synthesis route for CDP-diacylglycerol that takes place in the endoplasmic reticulum. This second route may supplement this pathway. All membrane-localized enzymes are coloured dark green in the image. First, dihydroxyacetone phosphate (or glycerone phosphate) from glycolysis is used by the cytosolic enzyme glycerol-3-phosphate dehydrogenase [NAD(+)] to synthesize sn-glycerol 3-phosphate. Second, the mitochondrial outer membrane enzyme glycerol-3-phosphate acyltransferase esterifies an acyl-group to the sn-1 position of sn-glycerol 3-phosphate to form 1-acyl-sn-glycerol 3-phosphate (lysophosphatidic acid or LPA). Third, the enzyme 1-acyl-sn-glycerol-3-phosphate acyltransferase converts LPA into phosphatidic acid (PA or 1,2-diacyl-sn-glycerol 3-phosphate) by esterifying an acyl-group to the sn-2 position of the glycerol backbone. PA is then transferred to the inner mitochondrial membrane to continue cardiolipin synthesis. Fourth, magnesium-dependent phosphatidate cytidylyltransferase catalyzes the conversion of PA into CDP-diacylglycerol. Fifth, CDP-diacylglycerol--glycerol-3-phosphate 3-phosphatidyltransferase synthesizes phosphatidylglycerophosphate (PGP). Sixth, phosphatidylglycerophosphatase and protein-tyrosine phosphatase dephosphorylates PGP to form phosphatidylglycerol (PG). Last, cardiolipin synthase catalyzes the synthesis of cardiolipin by transferring a phosphatidyl group from a second CDP-diacylglycerol to PG. It requires a divalent metal cation cofactor.

Reactions among these elements:
1. Dihydroxyacetone phosphate + NADH => Glycerol 3-phosphate + NAD; catalyst: Glycerol-3-phosphate dehydrogenase [NAD(+)], cytoplasmic (GPD1)
2. Lauroyl-CoA + Glycerol 3-phosphate => Coenzyme A + LysoPA(12:0/0:0); catalyst: Glycerol-3-phosphate acyltransferase (GPAM), glycerol-3-phosphate acyltransferase

Proteins:
Glycerol-3-phosphate dehydrogenase [NAD(+)], cytoplasmic (GPD1, P21695); 1-Acyl-sn-glycerol-3-phosphate acyltransferase epsilon (AGPAT5, Q9NUQ2); Phosphatidate cytidylyltransferase 2 (CDS2, O95674); CDP-diacylglycerol--glycerol-3-phosphate 3-phosphatidyltransferase, mitochondrial (PGS1, Q32NB8); Phosphatidylglycerophosphatase and protein-tyrosine phosphatase 1 (PTPMT1, Q8WUK0); Cardiolipin synthase (CRLS1, Q9UJA2); Glycerol-3-phosphate acyltransferase

Genes in the diagram:
GPAM

Metabolites:
Anteisotridecanoyl-CoA; Coenzyme A; Cytidine monophosphate; Cytidine triphosphate; Dihydroxyacetone phosphate; Glycerol 3-phosphate; Hydrogen Ion; Lauroyl-CoA; LysoPA(12:0/0:0); NAD; NADH; PG(16:0/16:0); Phosphate; Pyrophosphate; Water

References:
PMID 16678169, PMID 21173190, PMID 22409430, PMID 18238778, PMID 16460752, PMID 24549054, PMID 7772607, PMID 14702039, PMID 17974005